A KEGG organism pathway
Organism: Comamonas serinivorans (Prokaryotes > Bacteria > Betaproteobacteria > Comamonas) (part 8 of 8)
The steps and any description are KEGG's general ones. This genome's genes are matched to them by orthology.

[Further reactions]
- Glutathione <=> R-S-Glutathione. RX + Glutathione <=> Halide + R-S-Glutathione (R03522, EC 2.5.1.18). Catalysed by glutathione S-transferase: CCO03_00605, CCO03_01710, CCO03_05335, CCO03_07300, CCO03_12450, CCO03_13240, CCO03_13895, CCO03_14575.
- R-S-Glutathione <=> R-S-Cysteinylglycine. R-S-Glutathione + H2O <=> R-S-Cysteinylglycine + L-Glutamate (R03916, EC 2.3.2.2). Catalysed by gamma-glutamyltranspeptidase / glutathione hydrolase: CCO03_11125, CCO03_12765.
- R-S-Cysteinylglycine <=> S-Substituted L-cysteine. R-S-Cysteinylglycine + H2O <=> S-Substituted L-cysteine + Glycine (R04951, EC 3.4.11.1, 3.4.11.2). Catalysed by leucyl aminopeptidase: CCO03_12800; aminopeptidase N: CCO03_14945.
- Glutathione disulfide <=> Glutathione. 2 Glutathione + NADP+ <=> Glutathione disulfide + NADPH + H+ (R00115, EC 1.8.1.7). Catalysed by glutathione reductase (NADPH): CCO03_11235.
- Glutathione <=> 5-Oxoproline + Cys-Gly. Glutathione <=> Cys-Gly + 5-Oxoproline (R11861, EC 4.3.2.7). Catalysed by glutathione-specific gamma-glutamylcyclotransferase: CCO03_12620.
- Glutathione disulfide <=> Glutathione. Hydrogen peroxide + 2 Glutathione <=> Glutathione disulfide + 2 H2O (R00274, EC 1.11.1.9). Catalysed by glutathione peroxidase: CCO03_06730.
- Glutathione disulfide <=> Glutathione. 2 Glutathione + ROOH <=> Glutathione disulfide + H2O + ROH (R12578, EC 1.11.1.27). Catalysed by glutaredoxin/glutathione-dependent peroxiredoxin: CCO03_01070.
- Nitroalkane <=> Nitrite. Ethylnitronate + Oxygen + Reduced FMN <=> Acetaldehyde + Nitrite + FMN + H2O (R00025, EC 1.13.12.16). Catalysed by nitronate monooxygenase: CCO03_00430, CCO03_09445, CCO03_13470.
- (R)-Malate <=> Pyruvate. (R)-Malate + NAD+ <=> Pyruvate + CO2 + NADH + H+ (R00215, EC 1.1.1.83). Catalysed by tartrate dehydrogenase/decarboxylase / D-malate dehydrogenase: CCO03_07930.
- L-Asparagine <=> L-Aspartate. L-Asparagine + H2O <=> L-Aspartate + Ammonia (R00485, EC 3.5.1.1, 3.5.1.38). Catalysed by L-asparaginase: CCO03_08280; glutamin-(asparagin-)ase: CCO03_11225.
- Formamide <=> Ammonia. Formamide + H2O <=> Formate + Ammonia (R00524, EC 3.5.1.49). Catalysed by formamidase: CCO03_01845.
- ITP <=> IMP. ITP + H2O <=> IMP + Diphosphate (R00720, EC 3.6.1.66). Catalysed by XTP/dITP diphosphohydrolase: CCO03_12020.
- ITP <=> IDP. ATP + IDP <=> ADP + ITP (R00722, EC 2.7.4.6). Catalysed by nucleoside-diphosphate kinase: CCO03_13605.
- Ethanol <=> Acetaldehyde. Ethanol + NAD+ <=> Acetaldehyde + NADH + H+ (R00754, EC 1.1.1.1). Catalysed by S-(hydroxymethyl)glutathione dehydrogenase / alcohol dehydrogenase: CCO03_01400, CCO03_05850, CCO03_14280; alcohol dehydrogenase, propanol-preferring: CCO03_07260.
- Dolichyl phosphate D-mannose <=> GDP-mannose + Dolichyl phosphate. GDP-mannose + Dolichyl phosphate <=> GDP + Dolichyl phosphate D-mannose (R01009, EC 2.4.1.83). Catalysed by dolichol-phosphate mannosyltransferase: CCO03_02105, CCO03_16335.
- D-Ribose <=> D-Ribose 5-phosphate. ATP + D-Ribose <=> ADP + D-Ribose 5-phosphate (R01051, EC 2.7.1.15). Catalysed by ribokinase: CCO03_04950.
- ADP-ribose <=> D-Ribose 5-phosphate. ADP-ribose + H2O <=> AMP + D-Ribose 5-phosphate (R01054, EC 3.6.1.13, 3.6.1.-). Catalysed by ADP-ribose diphosphatase: CCO03_05070.
- O-Acetyl-L-homoserine <=> L-Homocysteine. O-Acetyl-L-homoserine + Hydrogen sulfide <=> L-Homocysteine + Acetate (R01287, EC 2.5.1.49). Catalysed by O-acetylhomoserine (thiol)-lyase: CCO03_10990.
- Acyl-[acyl-carrier protein] <=> trans-2,3-Dehydroacyl-[acyl-carrier protein]. Acyl-[acyl-carrier protein] + NADP+ <=> trans-2,3-Dehydroacyl-[acyl-carrier protein] + NADPH + H+ (R01404, EC 1.3.1.10). Catalysed by enoyl-[acyl-carrier protein] reductase I: CCO03_12285.
- Cob(I)alamin <=> Cobamide coenzyme. ATP + Cob(I)alamin <=> Triphosphate + Cobamide coenzyme (R01492, EC 2.5.1.17). Catalysed by cob(I)alamin adenosyltransferase: CCO03_00745; cob(I)alamin adenosyltransferase: CCO03_13210.
- Deoxycytidine <=> dCMP. dCMP + H2O <=> Deoxycytidine + Orthophosphate (R01664, EC 3.1.3.5). Catalysed by 5'-nucleotidase: CCO03_07000; 5'/3'-nucleotidase: CCO03_14110.
- Pyridoxal <=> Pyridoxamine. Pyridoxamine + H2O + Oxygen <=> Pyridoxal + Ammonia + Hydrogen peroxide (R01710, EC 1.4.3.5). Catalysed by pyridoxamine 5'-phosphate oxidase: CCO03_12520.
- Pyridoxal <=> Pyridoxine. Pyridoxine + Oxygen <=> Pyridoxal + Hydrogen peroxide (R01711, EC 1.4.3.5). Catalysed by pyridoxamine 5'-phosphate oxidase: CCO03_12520.
- (R)-S-Lactoylglutathione <=> (R)-Lactate. (R)-S-Lactoylglutathione + H2O <=> Glutathione + (R)-Lactate (R01736, EC 3.1.2.6). Catalysed by hydroxyacylglutathione hydrolase: CCO03_09760, CCO03_18995.
- 2-Keto-D-gluconic acid <=> D-Gluconic acid. D-Gluconic acid + NADP+ <=> 2-Keto-D-gluconic acid + NADPH + H+ (R01739, EC 1.1.1.215). Catalysed by glyoxylate/hydroxypyruvate/2-ketogluconate reductase: CCO03_09580.
- 2-Keto-D-gluconic acid <=> D-Gluconic acid. D-Gluconic acid + FAD <=> 2-Keto-D-gluconic acid + FADH2 (R01741, EC 1.1.99.3). Catalysed by gluconate 2-dehydrogenase alpha chain: CCO03_14375; gluconate 2-dehydrogenase gamma chain: CCO03_14370.
- O-Acetyl-L-homoserine <=> L-Homoserine. Acetyl-CoA + L-Homoserine <=> CoA + O-Acetyl-L-homoserine (R01776, EC 2.3.1.31). Catalysed by homoserine O-acetyltransferase/O-succinyltransferase: CCO03_00225.
- O-Acetyl-L-homoserine <=> L-Homocysteine. O-Acetyl-L-homoserine + Thiosulfate + Thioredoxin + H+ <=> L-Homocysteine + Sulfite + Thioredoxin disulfide + Acetate (R02026). Catalysed by O-acetylhomoserine (thiol)-lyase: CCO03_10990.
- Imidazole-4-acetaldehyde <=> Imidazole-4-acetate. Imidazole-4-acetaldehyde + NAD+ + H2O <=> Imidazole-4-acetate + NADH + H+ (R04065, EC 1.2.1.3). Catalysed by aldehyde dehydrogenase (NAD+): CCO03_08310, CCO03_08925.
- Arachidonate <=> Phosphatidylcholine. Phosphatidylcholine + H2O <=> 1-Acyl-sn-glycero-3-phosphocholine + Arachidonate (R01317, EC 3.1.1.4). Catalysed by phospholipase A1/A2: CCO03_09050.
- Nicotinamide-beta-riboside <=> Nicotinamide D-ribonucleotide. Nicotinamide D-ribonucleotide + H2O <=> Nicotinamide-beta-riboside + Orthophosphate (R02323, EC 3.1.3.5). Catalysed by 5'-nucleotidase: CCO03_07000; 5'/3'-nucleotidase: CCO03_14110.
- Nicotinamide D-ribonucleotide <=> NAD+. ATP + Nicotinamide D-ribonucleotide <=> Diphosphate + NAD+ (R00137, EC 2.7.7.1). Catalysed by bifunctional NMN adenylyltransferase/nudix hydrolase: CCO03_16365.
- Nicotinamide D-ribonucleotide <=> Nicotinate D-ribonucleotide. Nicotinamide D-ribonucleotide + H2O <=> Nicotinate D-ribonucleotide + Ammonia (R02322, EC 3.5.1.42). Catalysed by nicotinamide-nucleotide amidase: CCO03_00135.
- 2,4-Diketo-3-deoxy-L-fuconate <=> (S)-Lactate. 2,4-Diketo-3-deoxy-L-fuconate + H2O <=> (S)-Lactate + Pyruvate (R10691, EC 3.7.1.26). Catalysed by 2,4-didehydro-3-deoxy-L-rhamnonate hydrolase: CCO03_17805.
- Deoxyuridine <=> dUMP. dUMP + H2O <=> Deoxyuridine + Orthophosphate (R02102, EC 3.1.3.5). Catalysed by 5'-nucleotidase: CCO03_07000; 5'/3'-nucleotidase: CCO03_14110.
- (R)-S-Lactoylglutathione <=> Methylglyoxal. (R)-S-Lactoylglutathione <=> Glutathione + Methylglyoxal (R02530, EC 4.4.1.5). Catalysed by lactoylglutathione lyase: CCO03_08235, CCO03_12755.
- beta-D-Fructose 6-phosphate <=> alpha-D-Glucose 6-phosphate. alpha-D-Glucose 6-phosphate <=> beta-D-Fructose 6-phosphate (R02740, EC 5.3.1.9). Catalysed by glucose-6-phosphate isomerase: CCO03_17505.
- 2-Deoxy-D-ribose 5-phosphate <=> Deoxyribose. 2-Deoxy-D-ribose 5-phosphate + ADP <=> Deoxyribose + ATP (R02750, EC 2.7.1.15). Catalysed by ribokinase: CCO03_04950.
- 3-Oxoacyl-[acyl-carrier protein] <=> (3R)-3-Hydroxyacyl-[acyl-carrier protein]. (3R)-3-Hydroxyacyl-[acyl-carrier protein] + NADP+ <=> 3-Oxoacyl-[acyl-carrier protein] + NADPH + H+ (R02767, EC 1.1.1.100). Catalysed by 3-oxoacyl-[acyl-carrier protein] reductase: CCO03_00365, CCO03_01405, fabG, CCO03_04440, CCO03_05230, CCO03_06795, CCO03_09895, CCO03_10095.
- (3R)-3-Hydroxyacyl-[acyl-carrier protein] <=> trans-2,3-Dehydroacyl-[acyl-carrier protein]. (3R)-3-Hydroxyacyl-[acyl-carrier protein] <=> trans-2,3-Dehydroacyl-[acyl-carrier protein] + H2O (R10208, EC 4.2.1.59). Catalysed by 3-hydroxyacyl-[acyl-carrier protein] dehydratase / trans-2-decenoyl-[acyl-carrier protein] isomerase: CCO03_00965; 3-hydroxyacyl-[acyl-carrier-protein] dehydratase: CCO03_10485, CCO03_14790.
- UDP-N-acetylmuramoyl-L-alanine <=> UDP-N-acetylmuramoyl-L-alanyl-D-glutamate. ATP + UDP-N-acetylmuramoyl-L-alanine + D-Glutamate <=> ADP + Orthophosphate + UDP-N-acetylmuramoyl-L-alanyl-D-glutamate (R02783, EC 6.3.2.9). Catalysed by UDP-N-acetylmuramoylalanine--D-glutamate ligase: CCO03_17555.
- UDP-N-acetylmuramoyl-L-alanyl-gamma-D-glutamyl-L-lysine <=> UDPMurNAc(oyl-L-Ala-D-gamma-Glu-L-Lys-D-Ala-D-Ala). ATP + UDP-N-acetylmuramoyl-L-alanyl-gamma-D-glutamyl-L-lysine + D-Alanyl-D-alanine <=> ADP + Orthophosphate + UDPMurNAc(oyl-L-Ala-D-gamma-Glu-L-Lys-D-Ala-D-Ala) (R04573, EC 6.3.2.10). Catalysed by UDP-N-acetylmuramoyl-tripeptide--D-alanyl-D-alanine ligase: CCO03_17565.
- UDPMurNAc(oyl-L-Ala-D-gamma-Glu-L-Lys-D-Ala-D-Ala) <=> MurAc(oyl-L-Ala-D-gamma-Glu-L-Lys-D-Ala-D-Ala)-diphospho-undecaprenol. UDPMurNAc(oyl-L-Ala-D-gamma-Glu-L-Lys-D-Ala-D-Ala) + di-trans,poly-cis-Undecaprenyl phosphate <=> UMP + MurAc(oyl-L-Ala-D-gamma-Glu-L-Lys-D-Ala-D-Ala)-diphospho-undecaprenol (R05629, EC 2.7.8.13). Catalysed by phospho-N-acetylmuramoyl-pentapeptide-transferase: CCO03_17560.
- MurAc(oyl-L-Ala-D-gamma-Glu-L-Lys-D-Ala-D-Ala)-diphospho-undecaprenol <=> Undecaprenyl-diphospho-N-acetylmuramoyl-(N-acetylglucosamine)-L-alanyl-gamma-D-glutamyl-L-lysyl-D-alanyl-D-alanine. MurAc(oyl-L-Ala-D-gamma-Glu-L-Lys-D-Ala-D-Ala)-diphospho-undecaprenol + UDP-N-acetyl-alpha-D-glucosamine <=> Undecaprenyl-diphospho-N-acetylmuramoyl-(N-acetylglucosamine)-L-alanyl-gamma-D-glutamyl-L-lysyl-D-alanyl-D-alanine + UDP (R05662, EC 2.4.1.227). Catalysed by UDP-N-acetylglucosamine--N-acetylmuramyl-(pentapeptide) pyrophosphoryl-undecaprenol N-acetylglucosamine transferase: CCO03_17545.
- XTP <=> Xanthosine 5'-phosphate. XTP + H2O <=> Xanthosine 5'-phosphate + Diphosphate (R02720, EC 3.6.1.66). Catalysed by XTP/dITP diphosphohydrolase: CCO03_12020.
- Pantetheine <=> Pantetheine 4'-phosphate. ATP + Pantetheine <=> ADP + Pantetheine 4'-phosphate (R02971, EC 2.7.1.33). Catalysed by type III pantothenate kinase: CCO03_19090.
- UDP-N-acetylmuramoyl-L-alanine <=> UDP-N-acetylmuramate. ATP + UDP-N-acetylmuramate + L-Alanine <=> ADP + Orthophosphate + UDP-N-acetylmuramoyl-L-alanine (R03193, EC 6.3.2.8). Catalysed by UDP-N-acetylmuramate--alanine ligase: CCO03_17540.
- 4-Trimethylammoniobutanal <=> 4-Trimethylammoniobutanoate. 4-Trimethylammoniobutanal + NAD+ + H2O <=> 4-Trimethylammoniobutanoate + NADH + H+ (R03283, EC 1.2.1.3). Catalysed by aldehyde dehydrogenase (NAD+): CCO03_08310, CCO03_08925.
- 2-Carboxy-2,5-dihydro-5-oxofuran-2-acetate <=> 2-Oxo-2,3-dihydrofuran-5-acetate. 2-Carboxy-2,5-dihydro-5-oxofuran-2-acetate <=> 2-Oxo-2,3-dihydrofuran-5-acetate + CO2 (R03470, EC 4.1.1.44). Catalysed by 4-carboxymuconolactone decarboxylase: CCO03_02930, CCO03_10895.
- 3'-AMP <=> Adenosine. 3'-AMP + H2O <=> Adenosine + Orthophosphate (R01562, EC 3.1.3.6). Catalysed by 5'/3'-nucleotidase: CCO03_14110.
- 3'-UMP <=> Uridine. 3'-UMP + H2O <=> Uridine + Orthophosphate (R01877, EC 3.1.3.6). Catalysed by 5'/3'-nucleotidase: CCO03_14110.
- Carbamate <=> Carbamoyl phosphate. ATP + Carbamate <=> ADP + Carbamoyl phosphate (R01395, EC 6.3.5.5). Catalysed by carbamoyl-phosphate synthase large subunit: carB; carbamoyl-phosphate synthase small subunit: CCO03_14765.
- L-Selenocysteine <=> L-Alanine + Hydrogen selenide. L-Selenocysteine + Reduced acceptor <=> Hydrogen selenide + L-Alanine + Acceptor (R03599, EC 4.4.1.16). Catalysed by cysteine desulfurase / selenocysteine lyase: CCO03_05505.
- Linoleate <=> Phosphatidylcholine. Phosphatidylcholine + H2O <=> 1-Acyl-sn-glycero-3-phosphocholine + Linoleate (R07064, EC 3.1.1.4). Catalysed by phospholipase A1/A2: CCO03_09050.
- Glutaminyl-tRNA <=> L-Glutamine. ATP + L-Glutamine + tRNA(Gln) <=> AMP + Diphosphate + Glutaminyl-tRNA (R03652, EC 6.1.1.18). Catalysed by glutaminyl-tRNA synthetase: CCO03_11320.
- Glutaminyl-tRNA <=> L-Glutamyl-tRNA(Gln). Glutaminyl-tRNA + L-Glutamate + Orthophosphate + ADP <=> L-Glutamyl-tRNA(Gln) + L-Glutamine + ATP + H2O (R03905, EC 6.3.5.7). Catalysed by aspartyl-tRNA(Asn)/glutamyl-tRNA(Gln) amidotransferase subunit A: CCO03_01520, CCO03_03515, CCO03_04225, CCO03_14400; aspartyl-tRNA(Asn)/glutamyl-tRNA(Gln) amidotransferase subunit B: CCO03_01510; aspartyl-tRNA(Asn)/glutamyl-tRNA(Gln) amidotransferase subunit C: CCO03_01525.
- 3'-CMP <=> Cytidine. 3'-CMP + H2O <=> Cytidine + Orthophosphate (R02370, EC 3.1.3.6). Catalysed by 5'/3'-nucleotidase: CCO03_14110.
- 3-Hydroxyisovaleryl-CoA <=> 3-Methylcrotonyl-CoA. 3-Hydroxyisovaleryl-CoA <=> 3-Methylcrotonyl-CoA + H2O (R04137, EC 4.2.1.17). Catalysed by enoyl-CoA hydratase: CCO03_07365.
- (2S,3S)-3-Hydroxy-2-methylbutanoyl-CoA <=> 2-Methylbut-2-enoyl-CoA. (2S,3S)-3-Hydroxy-2-methylbutanoyl-CoA <=> 2-Methylbut-2-enoyl-CoA + H2O (R04204, EC 4.2.1.17). Catalysed by enoyl-CoA hydratase: CCO03_07365.
- 2-Methylbut-2-enoyl-CoA <=> (S)-2-Methylbutanoyl-CoA. (S)-2-Methylbutanoyl-CoA + Acceptor <=> 2-Methylbut-2-enoyl-CoA + Reduced acceptor (R03172, EC 1.3.8.1, 1.3.8.7). Catalysed by butyryl-CoA dehydrogenase: CCO03_15145; acyl-CoA dehydrogenase: CCO03_01250, CCO03_01255, CCO03_02995, CCO03_03870, CCO03_05940, CCO03_09890, CCO03_11520, CCO03_12185, CCO03_13095, CCO03_14435, CCO03_14470, CCO03_18280, CCO03_19140.
- 4-Hydroxyphenylethanol <=> 4-Hydroxyphenylacetaldehyde. 4-Hydroxyphenylethanol + NAD+ <=> 4-Hydroxyphenylacetaldehyde + NADH + H+ (R04304, EC 1.1.1.90). Catalysed by aryl-alcohol dehydrogenase: CCO03_00420, CCO03_08190.
- Phenylpropanoate <=> cis-3-(Carboxy-ethyl)-3,5-cyclo-hexadiene-1,2-diol. Phenylpropanoate + Oxygen + NADH + H+ <=> cis-3-(Carboxy-ethyl)-3,5-cyclo-hexadiene-1,2-diol + NAD+ (R06782, EC 1.14.12.19). Catalysed by 3-phenylpropionate/trans-cinnamate dioxygenase ferredoxin reductase component: CCO03_02725.
- 5-Hydroxyindoleacetaldehyde <=> 5-Hydroxyindoleacetate. 5-Hydroxyindoleacetaldehyde + NAD+ + H2O <=> 5-Hydroxyindoleacetate + H+ + NADH (R04903, EC 1.2.1.3). Catalysed by aldehyde dehydrogenase (NAD+): CCO03_08310, CCO03_08925.
- L-Selenocystathionine <=> Selenohomocysteine. L-Selenocystathionine + H2O <=> Selenohomocysteine + Ammonia + Pyruvate (R04941, EC 4.4.1.13). Catalysed by cysteine-S-conjugate beta-lyase: CCO03_09975.
- Selenohomocysteine <=> L-Selenomethionine. Selenohomocysteine + 5-Methyltetrahydropteroyltri-L-glutamate <=> L-Selenomethionine + Tetrahydropteroyltri-L-glutamate (R09365, EC 2.1.1.13). Catalysed by 5-methyltetrahydrofolate--homocysteine methyltransferase: CCO03_04720.
- L-Selenomethionine <=> Selenomethionyl-tRNA(Met). ATP + L-Selenomethionine + tRNA(Met) <=> AMP + Diphosphate + Selenomethionyl-tRNA(Met) (R04773, EC 6.1.1.10). Catalysed by methionyl-tRNA synthetase: CCO03_07925.
- Guanosine 3'-phosphate <=> Guanosine. Guanosine 3'-phosphate + H2O <=> Guanosine + Orthophosphate (R02148, EC 3.1.3.6). Catalysed by 5'/3'-nucleotidase: CCO03_14110.
- trans-3-Chloroacrylic acid <=> trans-3-Chloroallyl aldehyde. trans-3-Chloroallyl aldehyde + H2O <=> trans-3-Chloroacrylic acid + 2 H+ (R05237, EC 1.2.1.3). Catalysed by aldehyde dehydrogenase (NAD+): CCO03_08310, CCO03_08925.
- trans-3-Chloroallyl aldehyde <=> trans-3-Chloro-2-propene-1-ol. trans-3-Chloro-2-propene-1-ol + NAD+ <=> trans-3-Chloroallyl aldehyde + NADH + H+ (R05233, EC 1.1.1.1). Catalysed by S-(hydroxymethyl)glutathione dehydrogenase / alcohol dehydrogenase: CCO03_01400, CCO03_05850, CCO03_14280; alcohol dehydrogenase, propanol-preferring: CCO03_07260.
- cis-3-Chloroacrylic acid <=> cis-3-Chloroallyl aldehyde. cis-3-Chloroallyl aldehyde + H2O <=> cis-3-Chloroacrylic acid + 2 H+ (R05238, EC 1.2.1.3). Catalysed by aldehyde dehydrogenase (NAD+): CCO03_08310, CCO03_08925.
- cis-3-Chloroallyl aldehyde <=> cis-3-Chloro-2-propene-1-ol. cis-3-Chloro-2-propene-1-ol + NAD+ <=> cis-3-Chloroallyl aldehyde + NADH + H+ (R05234, EC 1.1.1.1). Catalysed by S-(hydroxymethyl)glutathione dehydrogenase / alcohol dehydrogenase: CCO03_01400, CCO03_05850, CCO03_14280; alcohol dehydrogenase, propanol-preferring: CCO03_07260.
- Chloroacetic acid <=> Chloroacetaldehyde. Chloroacetaldehyde + NAD+ + H2O <=> Chloroacetic acid + NADH + H+ (R05286, EC 1.2.1.3). Catalysed by aldehyde dehydrogenase (NAD+): CCO03_08310, CCO03_08925.
- Adipyl-CoA <=> 5-Carboxy-2-pentenoyl-CoA. Adipyl-CoA + FAD <=> 5-Carboxy-2-pentenoyl-CoA + FADH2 (R06943, EC 1.3.99.-). Catalysed by acyl-CoA dehydrogenase: CCO03_01365, CCO03_07410.
- cis-2-Chloro-4-carboxymethylenebut-2-en-1,4-olide <=> 2-Chloromaleylacetate. cis-2-Chloro-4-carboxymethylenebut-2-en-1,4-olide + H2O <=> 2-Chloromaleylacetate (R05511, EC 3.1.1.45). Catalysed by carboxymethylenebutenolidase: CCO03_01655, CCO03_10800, CCO03_14525.
- Cyanuric acid <=> 1-Carboxybiuret. Cyanuric acid + H2O <=> 1-Carboxybiuret (R12332, EC 3.5.2.15). Catalysed by cyanuric acid amidohydrolase: CCO03_17450.
- 1-Carboxybiuret <=> Urea-1,3-dicarboxylate. 1-Carboxybiuret + H2O <=> Urea-1,3-dicarboxylate + Ammonia (R12333, EC 3.5.1.131). Catalysed by 1-carboxybiuret hydrolase: CCO03_17440.
- Cobalt-precorrin 3 <=> Cobalt-precorrin 4. Cobalt-precorrin 3 + S-Adenosyl-L-methionine <=> Cobalt-precorrin 4 + S-Adenosyl-L-homocysteine (R05809, EC 2.1.1.131). Catalysed by precorrin-3B C17-methyltransferase / cobalt-factor III methyltransferase: CCO03_13785.
- (R,R)-Tartaric acid <=> 2-Hydroxy-3-oxosuccinate. (R,R)-Tartaric acid + NAD+ <=> 2-Hydroxy-3-oxosuccinate + NADH + H+ (R06180, EC 1.1.1.93). Catalysed by tartrate dehydrogenase/decarboxylase / D-malate dehydrogenase: CCO03_07930.
- 1-(1-Alkenyl)-sn-glycero-3-phosphoethanolamine <=> O-1-Alk-1-enyl-2-acyl-sn-glycero-3-phosphoethanolamine. O-1-Alk-1-enyl-2-acyl-sn-glycero-3-phosphoethanolamine + H2O <=> 1-(1-Alkenyl)-sn-glycero-3-phosphoethanolamine + Carboxylate (R07379, EC 3.1.1.4). Catalysed by phospholipase A1/A2: CCO03_09050.
- 2-Fluorobenzoate <=> 2-Fluorocyclohexadiene-cis,cis-1,2-diol-1-carboxylate. 2-Fluorobenzoate + NADH + H+ + Oxygen <=> 2-Fluorocyclohexadiene-cis,cis-1,2-diol-1-carboxylate + NAD+ (R08100, EC 1.14.12.10). Catalysed by benzoate/toluate 1,2-dioxygenase subunit alpha: CCO03_07055; benzoate/toluate 1,2-dioxygenase subunit beta: CCO03_07060; benzoate/toluate 1,2-dioxygenase reductase component: CCO03_07065.
- 3-Fluorobenzoate <=> 5-Fluorocyclohexadiene-cis,cis-1,2-diol-1-carboxylate. 3-Fluorobenzoate + NADH + H+ + Oxygen <=> 5-Fluorocyclohexadiene-cis,cis-1,2-diol-1-carboxylate + NAD+ (R08109, EC 1.14.12.10). Catalysed by benzoate/toluate 1,2-dioxygenase subunit alpha: CCO03_07055; benzoate/toluate 1,2-dioxygenase subunit beta: CCO03_07060; benzoate/toluate 1,2-dioxygenase reductase component: CCO03_07065.
- 5-Fluorocyclohexadiene-cis,cis-1,2-diol-1-carboxylate <=> 4-Fluorocatechol. 5-Fluorocyclohexadiene-cis,cis-1,2-diol-1-carboxylate + NAD+ <=> 4-Fluorocatechol + NADH + CO2 + H+ (R08112, EC 1.3.1.25). Catalysed by dihydroxycyclohexadiene carboxylate dehydrogenase: benD.
- 4-Fluorocatechol <=> 3-Fluoro-cis,cis-muconate. 4-Fluorocatechol + Oxygen <=> 3-Fluoro-cis,cis-muconate (R08115, EC 1.13.11.1). Catalysed by catechol 1,2-dioxygenase: CCO03_07050.
- 3-Fluoro-cis,cis-muconate <=> 4-Fluoromuconolactone (R08116, EC 5.5.1.1). Catalysed by muconate cycloisomerase: CCO03_07045.
- 4-Fluoromuconolactone <=> 2-Maleylacetate. 4-Fluoromuconolactone + H2O <=> 2-Maleylacetate + Hydrofluoric acid (R08121, EC 3.1.1.45). Catalysed by carboxymethylenebutenolidase: CCO03_01655, CCO03_10800, CCO03_14525.
- 4-Fluorobenzoate <=> 4-Fluorocyclohexadiene-cis,cis-1,2-diol-1-carboxylate. 4-Fluorobenzoate + NADH + H+ + Oxygen <=> 4-Fluorocyclohexadiene-cis,cis-1,2-diol-1-carboxylate + NAD+ (R08110, EC 1.14.12.10). Catalysed by benzoate/toluate 1,2-dioxygenase subunit alpha: CCO03_07055; benzoate/toluate 1,2-dioxygenase subunit beta: CCO03_07060; benzoate/toluate 1,2-dioxygenase reductase component: CCO03_07065.
- 4-Fluorocyclohexadiene-cis,cis-1,2-diol-1-carboxylate <=> 4-Fluorocatechol. 4-Fluorocyclohexadiene-cis,cis-1,2-diol-1-carboxylate + NAD+ <=> 4-Fluorocatechol + NADH + CO2 + H+ (R08113, EC 1.3.1.25). Catalysed by dihydroxycyclohexadiene carboxylate dehydrogenase: benD.
- (S)-2-Aminobutanoate <=> 2-Oxobutanoate. (S)-2-Aminobutanoate + 2-Oxoglutarate <=> 2-Oxobutanoate + L-Glutamate (R10991, EC 2.6.1.42). Catalysed by branched-chain amino acid aminotransferase: CCO03_19035.
- (S)-2-Aminobutanoate <=> gamma-L-Glutamyl-L-2-aminobutyrate. ATP + L-Glutamate + (S)-2-Aminobutanoate <=> ADP + Orthophosphate + gamma-L-Glutamyl-L-2-aminobutyrate (R10993, EC 6.3.2.2). Catalysed by glutamate---cysteine ligase: CCO03_01640, CCO03_06015.
- gamma-L-Glutamyl-L-2-aminobutyrate <=> Ophthalmate. ATP + gamma-L-Glutamyl-L-2-aminobutyrate + Glycine <=> ADP + Orthophosphate + Ophthalmate (R10994, EC 6.3.2.3). Catalysed by glutathione synthase: CCO03_19250.
- H. pylori KDO2-lipid IVA <=> Stearoyl-KDO2-lipid IVA. Octadecanoyl-[acyl-carrier protein] + H. pylori KDO2-lipid IVA <=> Stearoyl-KDO2-lipid IVA + Acyl-carrier protein (R12193, EC 2.3.1.-). Catalysed by Kdo2-lipid IVA lauroyltransferase/acyltransferase: CCO03_17735, CCO03_17740.
- Acyl-[acyl-carrier protein] <=> Acyl phosphate. Acyl-[acyl-carrier protein] + Orthophosphate <=> Acyl phosphate + Acyl-carrier protein (R12240, EC 2.3.1.274). Catalysed by phosphate acyltransferase: CCO03_03320.
- Acyl-[acyl-carrier protein] + Malonyl-[acyl-carrier protein] <=> 3-Oxoacyl-[acyl-carrier protein] + CO2 + Acyl-carrier protein (R02768, EC 2.3.1.179, 2.3.1.41). Catalysed by 3-oxoacyl-[acyl-carrier-protein] synthase I: CCO03_00960, CCO03_10080; 3-oxoacyl-[acyl-carrier-protein] synthase II: CCO03_03345, CCO03_13190.

[Other genes on the map]
- CCO03_15890: ubiquinol-cytochrome c reductase iron-sulfur subunit [K00411; EC 7.1.1.8]
- CCO03_15885: cytochrome b [K00412]
- CCO03_15880: cytochrome c1 [K00413]
- CCO03_13280: cytochrome bd-I oxidase subunit CydX [K00424; EC 7.1.1.7]
- CCO03_15920: steroid delta-isomerase [K01822; EC 5.3.3.1]
- CCO03_02390: F0F1 ATP synthase subunit A [K02108]
- CCO03_02400: F0F1 ATP synthase subunit B [K02109]
- CCO03_02395: F0F1 ATP synthase subunit C [K02110]
- CCO03_02410: F0F1 ATP synthase subunit alpha [K02111; EC 7.1.2.2, 7.2.2.1]
- CCO03_02420: F0F1 ATP synthase subunit beta [K02112; EC 7.1.2.2, 7.2.2.1]
- CCO03_02405: F0F1 ATP synthase subunit delta [K02113]
- CCO03_02425: F0F1 ATP synthase subunit epsilon [K02114]
- CCO03_02415: F0F1 ATP synthase subunit gamma [K02115]
- CCO03_05745: cytochrome c oxidase assembly protein [K02258]
- CCO03_05740: cytochrome c oxidase subunit I [K02274; EC 7.1.1.9]
- CCO03_05735: cytochrome c oxidase subunit II [K02275; EC 7.1.1.9]
- CCO03_05755: cytochrome c oxidase subunit 3 [K02276; EC 7.1.1.9]
- CCO03_12235: cytochrome o ubiquinol oxidase subunit III [K02299]
- CCO03_12230: cytochrome o ubiquinol oxidase subunit IV [K02300]
- CCO03_19020: hypothetical protein [K02847; EC 2.4.99.26]
- CCO03_17575: cell division protein [K03587; EC 3.4.16.4]
- CCO03_00565: hypothetical protein [K03814; EC 2.4.99.28]
- CCO03_03055: monofunctional biosynthetic peptidoglycan transglycosylase [K03814; EC 2.4.99.28]
- CCO03_00410: oxidoreductase [K03863]
- CCO03_08180: oxidoreductase [K03863]
- CCO03_14640: FAD-dependent oxidoreductase [K03885; EC 1.6.5.9]
- CCO03_10670: penicillin-binding protein [K05366; EC 2.4.99.28, 3.4.16.4]
- CCO03_16195: penicillin-binding protein [K05366; EC 2.4.99.28, 3.4.16.4]
- CCO03_12850: hypothetical protein [K05367; EC 2.4.99.28]
- CCO03_01545: penicillin-binding protein 2 [K05515; EC 3.4.16.4]
- CCO03_00075: peptidase [K07258; EC 3.4.16.4]
- CCO03_00010: D-alanyl-D-alanine carboxypeptidase/D-alanyl-D-alanine-endopeptidase [K07259; EC 3.4.16.4, 3.4.21.-]
- CCO03_11000: cytochrome C' [K08738]
- CCO03_03245: hypothetical protein [K21164]

The pathway described above: Metabolic pathways - Comamonas serinivorans
KEGG pathway cser01100

[Modules complete in this genome]
- Valine/isoleucine biosynthesis, pyruvate => valine / 2-oxobutanoate => isoleucine (M00019)
- Serine biosynthesis, glycerate-3P => serine (M00020)
- Cysteine biosynthesis, serine => cysteine (M00021)
- Shikimate pathway, phosphoenolpyruvate + erythrose-4P => chorismate (M00022)
- Tryptophan biosynthesis, chorismate => tryptophan (M00023)
- Phenylalanine biosynthesis, chorismate => phenylpyruvate => phenylalanine (M00024)
- Tyrosine biosynthesis, chorismate => HPP => tyrosine (M00025)
- Riboflavin biosynthesis, plants and bacteria, GTP => riboflavin/FMN/FAD (M00125)
- Histidine biosynthesis, PRPP => histidine (M00026)
- Ornithine biosynthesis, glutamate => ornithine (M00028)
- Adenine ribonucleotide biosynthesis, IMP => ADP,ATP (M00049)
- Guanine ribonucleotide biosynthesis, IMP => GDP,GTP (M00050)
- Pyrimidine ribonucleotide biosynthesis, UMP => UDP/UTP,CDP/CTP (M00052)
- Ectoine biosynthesis, aspartate => ectoine (M00033)
- Deoxyribonucleotide biosynthesis, ADP/GDP/CDP/UDP => dATP/dGTP/dCTP/dUTP (M00053)
- beta-Oxidation, acyl-CoA synthesis (M00086)
- CMP-KDO biosynthesis, ribulose-5P => CMP-KDO (M00063)
- Cytochrome bd ubiquinol oxidase (M00153)
- NADH:quinone oxidoreductase, prokaryotes (M00144)
- Succinate dehydrogenase, prokaryotes (M00149)
- Citrate cycle, first carbon oxidation, oxaloacetate => 2-oxoglutarate (M00010)
- Glyoxylate cycle (M00012)
- Glycolysis, core module involving three-carbon compounds (M00002)
- Gluconeogenesis, oxaloacetate => fructose-6P (M00003)
- PRPP biosynthesis, ribose-5P => PRPP (M00005)
- Glutathione biosynthesis, glutamate => glutathione (M00118)
- Pantothenate biosynthesis, valine/L-aspartate => pantothenate (M00119)
- Pentose phosphate pathway, non-oxidative phase, fructose-6P => ribose-5P (M00007)
- Proline biosynthesis, glutamate => proline (M00015)
- Lysine biosynthesis, succinyl-DAP pathway, aspartate => lysine (M00016)
- Threonine biosynthesis, aspartate => homoserine => threonine (M00018)
- Coenzyme A biosynthesis, pantothenate => CoA (M00120)
- Heme biosynthesis, plants and bacteria, glutamate => heme (M00121)
- Cobalamin biosynthesis, cobyrinate a,c-diamide => cobalamin (M00122)
- Cytochrome bc1 complex respiratory unit (M00151)
- Cytochrome c oxidase, prokaryotes (M00155)
- Glycine cleavage system (M00621)
- Cytochrome o ubiquinol oxidase (M00417)
- Benzoate degradation, benzoate => catechol / methylbenzoate => methylcatechol (M00551)
- Catechol ortho-cleavage, catechol => 3-oxoadipate (M00568)
- Isoleucine biosynthesis, threonine => 2-oxobutanoate => isoleucine (M00570)
- F-type ATPase, prokaryotes and chloroplasts (M00157)
- Pentose phosphate pathway, archaea, fructose-6P => ribose-5P (M00580)
- Leucine biosynthesis, 2-oxoisovalerate => 2-oxoisocaproate (M00432)
- Fatty acid biosynthesis, initiation (M00082)
- Fatty acid biosynthesis, elongation (M00083)
- Pyruvate oxidation, pyruvate => acetyl-CoA (M00307)
- beta-Oxidation (M00087)
- Phosphatidylethanolamine (PE) biosynthesis, PA => PS => PE (M00093)
- Arginine biosynthesis, ornithine => arginine (M00844)
- dTDP-L-Rha biosynthesis, Glc-1P => dTDP-L-Rha (M00793)
- Pyrimidine deoxyribonucleotide biosynthesis, UDP => dTTP (M00938)
- Proline degradation, proline => glutamate (M00970)
- UDP-GlcNAc biosynthesis, prokaryotes, Fru-6P => UDP-GlcNAc (M00909)
- UDP-MurNAc biosynthesis, Fru-6P => UDP-MurNAc (M00995)
- PreQ1 biosynthesis, GTP => 7-Aminomethyl-7-deazaguanine (M00988)
- UDP-GlcA/GalA biosynthesis, UDP-Glc => UDP-GlcA => UDP-GalA (M00999)
- UDP-MurNAc biosynthesis, anhMurNAc => UDP-MurNAc (M00996)
- GDP-Man biosynthesis, Fru-6P => GDP-Man (M01000)
- GDP-6-deoxy-Tal biosynthesis, GDP-Man => GDP-6-deoxy-Tal (M01019)

[Related pathways]
- Glycolysis / Gluconeogenesis; Citrate cycle (TCA cycle); Pentose phosphate pathway; Pentose and glucuronate interconversions; Fructose and mannose metabolism; Galactose metabolism; Ascorbate and aldarate metabolism; Fatty acid biosynthesis; Fatty acid degradation; Mycolic acid biosynthesis; Ubiquinone and other terpenoid-quinone biosynthesis; Oxidative phosphorylation; Arginine biosynthesis; Purine metabolism; Pyrimidine metabolism; Alanine, aspartate and glutamate metabolism; Glycine, serine and threonine metabolism; Monobactam biosynthesis; Cysteine and methionine metabolism; Valine, leucine and isoleucine degradation; Valine, leucine and isoleucine biosynthesis; Lysine biosynthesis; Lysine degradation; Arginine and proline metabolism; Carbapenem biosynthesis; Histidine metabolism; Tyrosine metabolism; Phenylalanine metabolism; Chlorocyclohexane and chlorobenzene degradation; Benzoate degradation; Fluorobenzoate degradation; Tryptophan metabolism; Phenylalanine, tyrosine and tryptophan biosynthesis; Novobiocin biosynthesis; beta-Alanine metabolism; Selenocompound metabolism; Cyanoamino acid metabolism; D-Amino acid metabolism; Glutathione metabolism; Starch and sucrose metabolism; Amino sugar and nucleotide sugar metabolism; Streptomycin biosynthesis; Polyketide sugar unit biosynthesis; Acarbose and validamycin biosynthesis; Lipopolysaccharide biosynthesis; Biosynthesis of various nucleotide sugars; Exopolysaccharide biosynthesis; Peptidoglycan biosynthesis; Teichoic acid biosynthesis; Glycerolipid metabolism; Inositol phosphate metabolism; Glycerophospholipid metabolism; Ether lipid metabolism; alpha-Linolenic acid metabolism; Pyruvate metabolism; Xylene degradation; Toluene degradation; Chloroalkane and chloroalkene degradation; Naphthalene degradation; Aminobenzoate degradation; Glyoxylate and dicarboxylate metabolism; Nitrotoluene degradation; Propanoate metabolism; Styrene degradation; Butanoate metabolism; C5-Branched dibasic acid metabolism; One carbon pool by folate; Methane metabolism; Carbon fixation by Calvin cycle; Other carbon fixation pathways; Thiamine metabolism; Riboflavin metabolism; Vitamin B6 metabolism; Nicotinate and nicotinamide metabolism; Pantothenate and CoA biosynthesis; Biotin metabolism; Lipoic acid metabolism; Folate biosynthesis; Atrazine degradation; Porphyrin metabolism; Terpenoid backbone biosynthesis; Carotenoid biosynthesis; Pinene, camphor and geraniol degradation; Nitrogen metabolism; Sulfur metabolism; Caprolactam degradation; Steroid degradation; Biosynthesis of various plant secondary metabolites; Biosynthesis of unsaturated fatty acids; Biosynthesis of siderophore group nonribosomal peptides; Biosynthesis of vancomycin group antibiotics
